One subsystem of Lactobacillus crustorum JCM 15951 (Tjmoutinho/Lactobacillus), a genome-scale metabolic model of Companilactobacillus crustorum: 3 reactions and 1 gene.
The model file names no subsystems; reactions are grouped by the subsystem or pathway that their identifiers have in BiGG, VMH, KEGG or MetaCyc, so a group may be only a fragment of its pathway.

1. rxn07875, EC 1.2.1.-, 1.2.1.86
   H2O + NAD + Geranial <-> NADH + 2 H+ + Geranic acid  (cytosol)
   Genes: 1423737_._3_._peg_._874

2. rxn07876, EC 1.2.1.-
   H2O + NAD + (R)-(+)-Citronellal <-> NADH + 2 H+ + Citronellate  (cytosol)
   Genes: 1423737_._3_._peg_._874

3. rxn07885, EC 1.2.1.-
   H2O + NAD + (S)-(-)-Citronellal <-> NADH + 2 H+ + Citronellate  (cytosol)
   Genes: 1423737_._3_._peg_._874

Subsystem: Geraniol degradation